Cardiolipin Biosynthesis CL(10:0/14:1(11Z)/16:0/30:0) (PW004339)

Organism: Saccharomyces cerevisiae S288C
Source: YMDB

Proteins
Probable 1-acyl-sn-glycerol-3-phosphate acyltransferase (SLC1, YDL052C, P33333); Glycerol-3-phosphate O-acyltransferase 1 (GPT1, YBL011W, P32784); Glycerol-3-phosphate O-acyltransferase 2 (GPT2, YKR067W, P36148); Lysophospholipid acyltransferase (ALE1, YOR175C, Q08548); CDP-diacylglycerol--glycerol-3-phosphate 3-phosphatidyltransferase (PGS1, YCL004W, P25578); Phosphatidate cytidylyltransferase (CDS1, YBR029C, P38221); Cardiolipin synthase (CRD1, YDL142C, Q07560); Lipase 5 (TGL5, YOR081C, Q12043); Lipase 4 (TGL4, YKR089C, P36165); Phosphatidylglycerophosphatase GEP4, mitochondrial (GEP4, YHR100C, P38812); Taz1p (N1NWI7); Cld1p (N1P9W4); Mitochondrial distribution and morphology protein 35 (MDM35, YKL053C-A, O60200); Mitochondrial distribution and morphology protein 10 (MDM10, YAL010C, P18409); Maintenance of mitochondrial morphology protein 1 (MMM1, YLL006W, P41800); Mitochondrial distribution and morphology protein 34 (MDM34, YGL219C, P53083); Phosphatidate cytidylyltransferase, mitochondrial (TAM41, YGR046W, P53230); Protein UPS1, mitochondrial (UPS1, YLR193C, Q05776); Lysophosphatidic acid:oleoyl-CoA acyltransferase 1 (LOA1, YPR139C, Q06508); Mitochondrial distribution and morphology protein 12 (MDM12, YOL009C, Q92328)

Metabolites
Coenzyme A; Glycerol 3-phosphate; Pyrophosphate; LPA(16:0/0:0); Cytidine triphosphate; Palmityl-CoA; Dihydroxyacetone phosphate; Cytidine monophosphate; NADPH; NADP; hexadec-2-enoyl-CoA; palmitoyl-CoA; hydron; water; phosphate; PA(16:0/16:1(9Z)); CL(10:0/14:1(11Z)/16:0/30:0); 1-MLCL(0:0/16:0/16:0/16:0); 2-MLCL(16:0/16:0/16:0/0:0); CDP-DG(10:0/14:1(11Z)); CDP-DG(16:0/30:0); PA(10:0/14:1(11Z)); PGP(16:0/16:0); PG(16:0/16:0); Glycerone phosphate

Reactions of these enzymes among the pathway's metabolites
1. PA(10:0/14:1(11Z)) + Hydrogen Ion + Cytidine triphosphate => Pyrophosphate + CDP-DG(10:0/14:1(11Z)); enzyme: Phosphatidate cytidylyltransferase (CDS1), Phosphatidate cytidylyltransferase, mitochondrial (TAM41)
2. CDP-DG(10:0/14:1(11Z)) + Glycerol 3-phosphate => PGP(16:0/16:0) + Hydrogen Ion + Cytidine monophosphate; enzyme: CDP-diacylglycerol--glycerol-3-phosphate 3-phosphatidyltransferase (PGS1)
3. PGP(16:0/16:0) + water => phosphate + PG(16:0/16:0); enzyme: Phosphatidylglycerophosphatase GEP4, mitochondrial (GEP4)
4. PG(16:0/16:0) + CDP-DG(16:0/30:0) => Cytidine monophosphate + Hydrogen Ion + CL(10:0/14:1(11Z)/16:0/30:0); enzyme: Cardiolipin synthase (CRD1)
5. CL(10:0/14:1(11Z)/16:0/30:0) => 1-MLCL(0:0/16:0/16:0/16:0); enzyme: Cld1p (N1P9W4)
6. 2-MLCL(16:0/16:0/16:0/0:0) => CL(10:0/14:1(11Z)/16:0/30:0); enzyme: Taz1p (N1NWI7)